One subsystem of Lactobacillus plantarum strain Nizo2831 (Tjmoutinho/Lactobacillus), a genome-scale metabolic model of Lactiplantibacillus plantarum: 8 reactions and 6 genes.
The model file names no subsystems; reactions are grouped by the subsystem or pathway that their identifiers have in BiGG, VMH, KEGG or MetaCyc, so a group may be only a fragment of its pathway.

1. D-ribulose 5-phosphate formate-lyase (L-3,4-dihydroxybutan-2-one 4-phosphate-forming), EC 4.1.99.12
   D-Ribulose5-phosphate -> Formate + H+ + 3-4-dihydroxy-2-butanone4-phosphate  (cytosol)
   Genes: 1590_._217_._peg_._88 and 1590_._217_._peg_._88

2. 5-amino-6-(D-ribitylamino)uracil butanedionetransferase, EC 2.5.1.78
   4--1-D-Ribitylamino-5-aminouracil + 3-4-dihydroxy-2-butanone4-phosphate <-> 2 H2O + Phosphate + H+ + 6-7-Dimethyl-8--1-D-ribityllumazine  (cytosol)
   Genes: 1590_._217_._peg_._89

3. 6,7-Dimethyl-8-(1-D-ribityl)lumazine:6,7-dimethyl-8-(1-D-ribityl)lumazine 2,3-butanediyltransferase, EC 2.5.1.9
   H+ + 2 6-7-Dimethyl-8--1-D-ribityllumazine -> Riboflavin + 4--1-D-Ribitylamino-5-aminouracil  (cytosol)
   Genes: 1590_._217_._peg_._87

4. ATP:riboflavin 5'-phosphotransferase, EC 2.7.1.26
   ATP + Riboflavin <-> ADP + FMN + H+  (cytosol)
   Genes: (1590_._217_._peg_._1427 or 1590_._217_._peg_._2895) and (1590_._217_._peg_._1427 or 1590_._217_._peg_._2895)

5. ATP:FMN adenylyltransferase, EC 2.7.7.2
   ATP + FMN -> PPi + FAD  (cytosol)
   Genes: (1590_._217_._peg_._1427 or 1590_._217_._peg_._2895) and (1590_._217_._peg_._1427 or 1590_._217_._peg_._2895)

6. GTP 7,8-8,9-dihydrolase (diphosphate-forming), EC 3.5.4.25
   3 H2O + GTP -> PPi + Formate + 3 H+ + 2,5-Diamino-6-(5'-phosphoribosylamino)-4-pyrimidineone  (cytosol)
   Genes: 1590_._217_._peg_._88

7. 2,5-Diamino-6-hydroxy-4-(5-phosphoribosylamino)-pyrimidine 2-aminohydrolase, EC 3.5.4.26
   H2O + H+ + 2,5-Diamino-6-(5'-phosphoribosylamino)-4-pyrimidineone -> NH3 + 5-Amino-6--5-phosphoribosylaminouracil  (cytosol)
   Genes: 1590_._217_._peg_._86 and 1590_._217_._peg_._86

8. 5-amino-6-(5-phosphoribitylamino)uracil:NADP+ 1'-oxidoreductase, EC 1.1.1.193
   NADP + 5-Amino-6--5-phosphoribitylaminouracil <-> NADPH + H+ + 5-Amino-6--5-phosphoribosylaminouracil  (cytosol)
   Genes: 1590_._217_._peg_._86 or 1590_._217_._peg_._86

Subsystem: Riboflavin metabolism